A KEGG organism pathway
Organism: Mycobacterium tuberculosis variant bovis BCG Korea 1168P (Prokaryotes > Bacteria > Actinomycetota > Mycobacterium)
The steps and any description are KEGG's general ones. This genome's genes are matched to them by orthology.
Only part of this genome's gene assignments is listed here.

## Genes
K60_028800: polynucleotide phosphorylase\/polyadenylase [K00962; EC 2.7.7.8]
K60_026970: Holliday junction resolvase [K01159; EC 3.1.21.10]
K60_000620: replicative DNA helicase [K02314; EC 5.6.2.3]
K60_024380: DNA primase [K02316; EC 2.7.7.101]
K60_017120: DNA polymerase I [K02335; EC 2.7.7.7]
K60_016470: DNA polymerase III subunit alpha [K02337; EC 2.7.7.7]
K60_000020: DNA polymerase III subunit beta [K02338; EC 2.7.7.7]
K60_025030: hypothetical protein [K02340; EC 2.7.7.7]
K60_037770: DNA polymerase III subunit delta' [K02341; EC 2.7.7.7]
K60_022730: hypothetical protein [K02342; EC 2.7.7.7]
K60_038510: DNA polymerase III subunit epsilon [K02342; EC 2.7.7.7]
K60_038610: DNA polymerase III subunits gamma and tau [K02343; EC 2.7.7.7]
K60_000580: single-stranded DNA-binding protein [K03111]
K60_025740: hypothetical protein [K03111]
K60_026950: Holliday junction DNA helicase RuvB [K03551; EC 5.6.2.4]
K60_006690: exonuclease V alpha chain [K03581; EC 3.1.11.5]
K60_006700: exonuclease V subunit beta recBa [K03582; EC 3.1.11.5]
K60_006710: exonuclease V (gamma chain) recC [K03583; EC 3.1.11.5]
K60_030830: ATP-dependent DNA helicase RecG [K03655; EC 5.6.2.4]
K60_010170: ATP-dependent helicase PcrA [K03657; EC 5.6.2.4]
K60_033230: ATP-dependent DNA helicase II uvrD2 [K03657; EC 5.6.2.4]
K60_033270: ATP-dependent DNA helicase [K03657; EC 5.6.2.4]
K60_015050: primosomal protein N priA (replication factor Y) [K04066; EC 5.6.2.4]
K60_038550: recombination protein RecR [K06187]

This pathway is Homologous recombination - Mycobacterium tuberculosis variant bovis BCG Korea 1168P.
KEGG pathway mbk03440
Class: Genetic Information Processing > Replication and repair
